I49 (AGStecher/OMM12-Resource): bile acids 3-O-epimerization
Organism: Limosilactobacillus reuteri
4 reactions and 5 genes.

reaction | equation | compartment | EC | gene rule | PMID
3beta-hydroxysteroid dehydrogenase | H+ + NADH + (5beta,7alpha,12alpha)-7,12-dihydroxy-3-oxocholan-24-oate ⇌ NAD + (3beta,5beta,7alpha,12alpha)-3,7,12-trihydroxycholan-24-oate | cytosol | 1.1.1.391 | QQR13847_1 or QQR13880_1 or QQR13989_1 or QQR15113_1 or QQR15514_1 | -
3beta-hydroxycholanate 3-dehydrogenase (NAD+) forming isoLCA | NAD + Isolithocholate ⇌ H+ + NADH + 3-Oxo-5beta-cholanate | cytosol | 1.1.1.391 | QQR13847_1 or QQR13880_1 or QQR13989_1 or QQR15113_1 or QQR15514_1 | -
3beta-hydroxycholanate 3-dehydrogenase (NAD+) forming isoDCA | NAD + 3beta,12alpha-dihydroxy-5beta-cholan-24-oate ⇌ H+ + NADH + (5beta,12alpha)-12-hydroxy-3-oxocholan-24-oate | cytosol | 1.1.1.391 | QQR13847_1 or QQR13880_1 or QQR13989_1 or QQR15113_1 or QQR15514_1 | -
3-beta hydroxysteroid dehydrogenase, NAD+ dependent | H+ [cytosol] + NADH [cytosol] + (5beta,7alpha,12alpha)-7,12-dihydroxy-3-oxocholan-24-oate [extracellular space] ⇌ NAD [cytosol] + (3beta,5beta,7alpha,12alpha)-3,7,12-trihydroxycholan-24-oate [extracellular space] | several | 1.1.1.391 | QQR13847_1 or QQR13880_1 or QQR13989_1 or QQR15113_1 or QQR15514_1 | -